superpathway of chorismate metabolism in Candidatus Gastranaerophilales bacterium HUM_7
Subsystem of 1916228.0 (lanl/friendlyNets), a genome-scale metabolic model of Candidatus Gastranaerophilales bacterium HUM_7. It holds 4 reactions and 1 gene.
The model file names no subsystems; reactions are grouped by the subsystem or pathway that their identifiers have in BiGG, VMH, KEGG or MetaCyc, so a group may be only a fragment of its pathway.

1. GTP 7,8-8,9-dihydrolase, EC 3.5.4.16
   H2O + GTP => Formate + H+ + 7,8-Dihydroneopterin 3'-triphosphate  (cytosol)
   Genes: DAA93099.1

2. 1,4-dihydroxy-2-naphthoate octaprenyltransferase, EC 2.5.1.74
   1-4-Dihydroxy-2-naphthoate + Farnesylfarnesylgeraniol => CO2 + PPi + 2-Demethylmenaquinol 8  (cytosol)

3. S-adenosylmethione:2-demthylmenaquinole methyltransferase (menaquinone 8), EC 2.1.1.163
   S-Adenosyl-L-methionine + 2-Demethylmenaquinol 8 => S-Adenosyl-homocysteine + H+ + Menaquinol 8  (cytosol)

4. 5-demethylubiquinone-8 methyltransferase, EC 2.1.1.64
   S-Adenosyl-L-methionine + 2-Octaprenyl-3-methyl-5-hydroxy-6-methoxy-1,4-benzoquinone => S-Adenosyl-homocysteine + H+ + Ubiquinol-8  (cytosol)